# Degradation of flavonoids - Mycobacterium intracellulare ATCC 13950
KEGG pathway mia00946
Organism: Mycobacterium intracellulare ATCC 13950 (Prokaryotes > Bacteria > Actinomycetota > Mycobacterium)
The steps and any description are KEGG's general ones. This genome's genes are matched to them by orthology.
Class: Metabolism > Biosynthesis of other secondary metabolites

## Reactions
  Daidzin => Daidzein. Daidzin + H2O <=> Daidzein + beta-D-Glucose (R13051, EC 3.2.1.21). Catalysed by beta-glucosidase: OCU_49060.
  Genistin => Genistein. Genistin + H2O <=> Genistein + beta-D-Glucose (R13052, EC 3.2.1.21). Catalysed by beta-glucosidase: OCU_49060.
  Isoquercitrin => Quercetin. Isoquercitrin + H2O <=> Quercetin + beta-D-Glucose (R13065, EC 3.2.1.21). Catalysed by beta-glucosidase: OCU_49060.
  Naringenin 7-O-beta-D-glucoside => Naringenin. Naringenin 7-O-beta-D-glucoside + H2O <=> Naringenin + beta-D-Glucose (R13081, EC 3.2.1.21). Catalysed by beta-glucosidase: OCU_49060.
